AGORA2 Lactococcus garvieae UNIUD074: Tryptophan metabolism
Organism: Lactococcus garvieae UNIUD074
3 reactions and 3 genes.
Reactions are grouped by the subsystem they have in other AGORA2 strains.

1. 3-Hydroxykynurenamine Decarboxy-Lyase, EC 1.1.1.59
   3-hydroxy-L-kynurenine + proton -> 3-Hydroxykynurenamine + Carbon dioxide  (cytoplasm)
   Genes: I6G86_RS08320 [WP_016170893.1]

2. Acetyl Coenzyme A C-Acetyltransferase, EC 2.3.1.9
   2 Acetyl-CoA <-> Acetoacetyl-CoA + Coenzyme A  (cytoplasm)
   Genes: GEQ_RS0106550 or WP_019299421.1 or GEQ_RS0106550

3. 3-Hydroxyanthranilate carboxylyase
   3-hydroxyanthranilate <-> 2-Aminophenol + Carbon dioxide  (cytoplasm)
   Genes: I6G86_RS08320 [WP_016170893.1]